F. saccharivorans DSM26062 (complicatedZ/CGP): Propanoate metabolism
Organism: an organism or community that the file does not name
7 reactions and 11 genes.
The model file names no subsystems; reactions are grouped by the subsystem or pathway that their identifiers have in BiGG, VMH, KEGG or MetaCyc, so a group may be only a fragment of its pathway.

1. (S)-methylmalonyl-CoA carboxy-lyase (propanoyl-CoA-forming), EC 4.1.1.41, 4.1.1.94, 7.2.4.3
   H+ + D-methylmalonyl-CoA → CO2 + Propionyl-CoA  (cytosol)
   Genes: HJPPFMEN_00958 or HJPPFMEN_00954 or HJPPFMEN_00957

2. propanoyl-CoA:formate C-propanoyltransferase, EC 2.3.1.-, 2.3.1.54
   CoA + 2-Oxobutyrate ⇌ Formate + Propionyl-CoA  (cytosol)
   Genes: HJPPFMEN_00385

3. propanoyl-CoA:phosphate propanoyltransferase, EC 2.3.1.-, 2.3.1.222, 2.3.1.8
   Phosphate + Propionyl-CoA ⇌ CoA + Propionyl phosphate  (cytosol)
   Genes: HJPPFMEN_01960

4. glycerone-phosphate phosphate-lyase (methylglyoxal-forming), EC 4.2.3.3
   Glycerone-phosphate → Phosphate + 2-Oxopropanal  (cytosol)
   Genes: HJPPFMEN_00981 or HJPPFMEN_00349

5. aldose reductase (methylglyoxal), EC 1.1.1.-
   NADPH + H+ + 2-Oxopropanal ⇌ NADP + Acetol  (cytosol)
   Genes: HJPPFMEN_01062

6. Propane-1,2-diol:NAD+ oxidoreductase, EC 1.1.1.77
   NAD + 1,2-Propanediol ⇌ NADH + H+ + L-Lactaldehyde  (cytosol)
   Genes: HJPPFMEN_00783

7. Propane-1,3-diol:NAD+ 1-oxidoreductase, EC 1.1.1.1, 1.1.1.202
   NADH + H+ + Propanal ⇌ NAD + Optal  (cytosol)
   Genes: HJPPFMEN_00405 or HJPPFMEN_01417